Organism: Homo sapiens
Category: Metabolite Pathway / Metabolic

Summary
A triglyceride (TG, triacylglycerol, TAG, or triacylglyceride) is an ester derived from glycerol and three fatty acids. Triglycerides are the main constituents of body fat in humans and other animals, as well as vegetable fat. They are also present in the blood to enable the bidirectional transference of adipose fat and blood glucose from the liver, and are a major component of human skin oils. (Wikipedia) De novo biosynthesis of triglycerides is also known as the phosphatidic acid pathway, and it is mainly associated with the liver and adipose tissue. All membrane-localized enzymes are coloured dark green in the image. First, dihydroxyacetone phosphate (or glycerone phosphate) from glycolysis is used by the cytosolic enzyme glycerol-3-phosphate dehydrogenase [NAD(+)] to synthesize sn-glycerol 3-phosphate. Second, the mitochondrial outer membrane enzyme glycerol-3-phosphate acyltransferase esterifies an acyl-group to the sn-1 position of sn-glycerol 3-phosphate to form 1-acyl-sn-glycerol 3-phosphate (lysophosphatidic acid or LPA). The next three steps are localized to the endoplasmic reticulum membrane. The enzyme 1-acyl-sn-glycerol-3-phosphate acyltransferase converts LPA into phosphatidic acid (1,2-diacyl-sn-glycerol 3-phosphate) by esterifying an acyl-group to the sn-2 position of the glycerol backbone. Next, magnesium-dependent phosphatidate phosphatase catalyzes the conversion of phosphatidic acid into diacylglycerol. Last, the enzyme diacylglycerol O-acyltransferase synthesizes triacylglycerol from diacylglycerol and a fatty acyl-CoA.

Reactions and transport
1. NADH + Dihydroxyacetone phosphate + Hydrogen Ion => NAD + Glycerol 3-phosphate; enzyme: Glycerol-3-phosphate dehydrogenase [NAD(+)], cytoplasmic (GPD1)
2. Eicosadienoyl-CoA + Glycerol 3-phosphate => Coenzyme A + LPA(20:2(11Z,14Z)/0:0); enzyme: Glycerol-3-phosphate acyltransferase 1, mitochondrial (GPAM)
3. gamma-Linolenoyl-CoA + LPA(20:2(11Z,14Z)/0:0) => Coenzyme A + PA(20:2(11Z,14Z)/18:3(6Z,9Z,12Z)); enzyme: 1-acyl-sn-glycerol-3-phosphate acyltransferase alpha (AGPAT1)
4. Water + PA(20:2(11Z,14Z)/18:3(6Z,9Z,12Z)) => DG(20:2(11Z,14Z)/18:3(6Z,9Z,12Z)/0:0) + Phosphate; enzyme: Phosphatidate phosphatase LPIN1 (LPIN1)
5. Eicosapentaenoyl-CoA + DG(20:2(11Z,14Z)/18:3(6Z,9Z,12Z)/0:0) => Coenzyme A + TG(20:2(11Z,14Z)/18:3(6Z,9Z,12Z)/20:5(5Z,8Z,11Z,14Z,17Z)); enzyme: Diacylglycerol O-acyltransferase 1 (DGAT1)

Linked pathways
Glycolysis via Dihydroxyacetone phosphate

Proteins
Glycerol-3-phosphate acyltransferase 1, mitochondrial (GPAM, Q9HCL2); Glycerol-3-phosphate dehydrogenase [NAD(+)], cytoplasmic (GPD1, P21695); 1-acyl-sn-glycerol-3-phosphate acyltransferase alpha (AGPAT1, Q99943); Diacylglycerol O-acyltransferase 1 (DGAT1, O75907); Phosphatidate phosphatase LPIN1 (LPIN1, Q14693)

Metabolites
Coenzyme A; DG(20:2(11Z,14Z)/18:3(6Z,9Z,12Z)/0:0); Dihydroxyacetone phosphate; Eicosadienoyl-CoA; Eicosapentaenoyl-CoA; Glycerol 3-phosphate; Hydrogen Ion; LPA(20:2(11Z,14Z)/0:0); NAD; NADH; PA(20:2(11Z,14Z)/18:3(6Z,9Z,12Z)); Phosphate; TG(20:2(11Z,14Z)/18:3(6Z,9Z,12Z)/20:5(5Z,8Z,11Z,14Z,17Z)); Water; gamma-Linolenoyl-CoA

References
PMID 18238778, PMID 21873652, PMID 16214399, PMID 8944226, PMID 24549054, PMID 7772607, PMID 14702039, PMID 17974005

Pathway: De Novo Triacylglycerol Biosynthesis TG(20:2(11Z,14Z)/18:3(6Z,9Z,12Z)/20:5(5Z,8Z,11Z,14Z,17Z)) (SMP0034622, PW035524)